One subsystem of panAcidaminococcus_sp_D21 (opencobra/cobratoolbox), a genome-scale metabolic model of Acidaminococcus intestini: 12 reactions and 15 genes.

1. N-acetylornithine carbamoyltransferase
   N(2)-acetyl-L-ornithine + Carbamoyl phosphate => N-Acetyl-L-citrulline + phosphate  (cytosol)
   Genes: 563191.3.peg.2023

2. acetylornithine transaminase, EC 2.6.1.11
   N(2)-acetyl-L-ornithine + 2-Oxoglutarate <=> 2-acetamido-5-oxopentanoate + L-glutamate  (cytosol)
   Genes: 563191.3.peg.2022

3. glutamate 5-kinase, EC 2.7.2.11
   ATP + L-glutamate => ADP + L-Glutamate 5-phosphate  (cytosol)
   Genes: 563191.3.peg.1644

4. Glutamate-5-semialdehyde dehydrogenase, reversible
   L-Glutamate 5-phosphate + H+ + NADPH <=> L-Glutamate 5-semialdehyde + NADP+ + phosphate  (cytosol)
   Genes: 563191.3.peg.1645

5. ornithine transacetylase, EC 2.3.1.35
   N(2)-acetyl-L-ornithine + L-glutamate <=> N-acetyl-L-glutamate(2-) + Ornithine  (cytosol)
   Genes: 563191.3.peg.1326

6. acetylglutamate kinase, EC 2.7.2.8
   N-acetyl-L-glutamate(2-) + ATP => N-acetyl-L-gamma-glutamyl phosphate(3-) + ADP  (cytosol)
   Genes: 563191.3.peg.2021

7. allophanate hydrolase, EC 3.5.1.54
   Allophanate + H2O + 3 H+ => 2 CO2 + 2 Ammonium  (cytosol)
   Genes: 563191.3.peg.1651 and 563191.3.peg.1652

8. arginine decarboxylase, EC 4.1.1.19
   L-arginine + H+ => agmatinium(2+) + CO2  (cytosol)
   Genes: 563191.3.peg.1291

9. L-Erythro-4-Hydroxyglutamate:2-Oxoglutarate Aminotransferase, EC 2.6.1.23
   2-Oxoglutarate + erythro-4-hydroxy-L-glutamate(1-) => 4-hydroxy-2-oxoglutarate(2-) + L-glutamate  (cytosol)
   Genes: (563191.3.peg.1150 and 563191.3.peg.1153) or 563191.3.peg.197 or 563191.3.peg.994

10. 5-Methylthioadenosine Phosphorylase, EC 2.4.2.28
   5-Methylthioadenosine + phosphate => 5-Methylthio-5-deoxy-D-ribose 1-phosphate + Adenine  (cytosol)
   Genes: 563191.3.peg.249

11. L-ProlineNADP+ 5-oxidoreductase
   NADP+ + L-proline <=> 1-Pyrroline-5-carboxylate + 2 H+ + NADPH  (cytosol)
   Genes: 563191.3.peg.314

12. L-ProlineNAD+ 5-Oxidoreductase, EC 1.5.1.2, 1.5.99.8
   NAD+ + L-proline => 1-Pyrroline-5-carboxylate + 2 H+ + NADH  (cytosol)
   Genes: 563191.3.peg.314

Subsystem: Arginine and proline metabolism